One subsystem of Model Exported from COBRA Toolbox (emilpaulitz/PCM), a genome-scale metabolic model of an organism or community that the file does not name: 5926 reactions and 125 genes (part 106 of 225).

3169. photosystem II, EC 1.10.3.9
   2 H2O, water [chloroplast] + 4 H+, proton [chloroplast] + 4 Photon [chloroplast] + 2 Plastoquinone-9 [chloroplast] + 0.00847227 prot_G00024 [chloroplast] + 0.00585607 prot_G00137 [chloroplast] + 0.00852701 prot_G00232 [chloroplast] + 0.0043989 prot_G00284 [chloroplast] + 0.00411388 prot_G00503 [chloroplast] + 0.00354605 prot_G00579 [chloroplast] + 0.0105973 prot_G00800 [chloroplast] + 0.00334461 prot_G00816 [chloroplast] + 0.00721216 prot_G01079 [chloroplast] + 0.0106965 prot_G01588 [chloroplast] + 0.0033811 prot_G01636 [chloroplast] + 0.0266649 prot_G01698 [chloroplast] + 0.0170967 prot_G01731 [chloroplast] + 0.0144323 prot_P56761 [chloroplast] + 0.00342562 prot_P56779 [chloroplast] + 0.00150243 prot_P56781 [chloroplast] + 0.0025454 prot_P56782 [chloroplast] + 0.00239724 prot_P56790 [chloroplast] + 0.00163125 prot_P60129 [chloroplast] + 0.00139477 prot_P61839 [chloroplast] + 0.00161446 prot_P62095 [chloroplast] + 0.00152104 prot_P62100 [chloroplast] + 0.00138054 prot_P62109 [chloroplast] + 0.00172321 prot_P62113 [chloroplast] -> O2, oxygen [chloroplast] + 4 H+, proton [thylakoidLumen] + 2 Plastoquinol-9 [chloroplast]
   Genes: ATTanz_1_CG10360 and ATTanz_1_CG10540 and ATTanz_1_CG11040 and ATTanz_1_CG11450 and ATTanz_1_1G15490 and ATTanz_1_1G42390 and ATTanz_1_1G59910 and ATTanz_1_1G70640 and ATTanz_1_2G14190 and ATTanz_1_2G29960 and ATTanz_1_3G30260 and ATTanz_1_3G46540 and ATTanz_1_4G28350 and AtCg00070 and AtCg00080 and AtCg00220 and AtCg00270 and AtCg00300 and AtCg00550 and AtCg00560 and AtCg00570 and AtCg00580 and AtCg00690 and AtCg00700
   KEGG R09503; MetaNetX MNXR112923

3170. photosystem II, EC 1.10.3.9
   2 H2O, water [chloroplast] + 4 H+, proton [chloroplast] + 4 Photon [chloroplast] + 2 Plastoquinone-9 [chloroplast] + 0.00847227 prot_G00024 [chloroplast] + 0.00585607 prot_G00137 [chloroplast] + 0.00852701 prot_G00232 [chloroplast] + 0.0043989 prot_G00284 [chloroplast] + 0.00411388 prot_G00503 [chloroplast] + 0.00354605 prot_G00579 [chloroplast] + 0.0105973 prot_G00800 [chloroplast] + 0.00334461 prot_G00816 [chloroplast] + 0.00721216 prot_G01079 [chloroplast] + 0.0106965 prot_G01588 [chloroplast] + 0.0170967 prot_G01601 [chloroplast] + 0.0266649 prot_G01698 [chloroplast] + 0.0033811 prot_G01722 [chloroplast] + 0.0144323 prot_P56761 [chloroplast] + 0.00342562 prot_P56779 [chloroplast] + 0.00150243 prot_P56781 [chloroplast] + 0.0025454 prot_P56782 [chloroplast] + 0.00239724 prot_P56790 [chloroplast] + 0.00163125 prot_P60129 [chloroplast] + 0.00139477 prot_P61839 [chloroplast] + 0.00161446 prot_P62095 [chloroplast] + 0.00152104 prot_P62100 [chloroplast] + 0.00138054 prot_P62109 [chloroplast] + 0.00172321 prot_P62113 [chloroplast] -> O2, oxygen [chloroplast] + 4 H+, proton [thylakoidLumen] + 2 Plastoquinol-9 [chloroplast]
   Genes: ATTanz_1_CG10360 and ATTanz_1_CG10540 and ATTanz_1_CG11030 and ATTanz_1_CG11460 and ATTanz_1_1G15490 and ATTanz_1_1G42390 and ATTanz_1_1G59910 and ATTanz_1_1G70640 and ATTanz_1_2G14190 and ATTanz_1_2G29960 and ATTanz_1_3G30260 and ATTanz_1_3G46540 and ATTanz_1_4G28350 and AtCg00070 and AtCg00080 and AtCg00220 and AtCg00270 and AtCg00300 and AtCg00550 and AtCg00560 and AtCg00570 and AtCg00580 and AtCg00690 and AtCg00700
   KEGG R09503; MetaNetX MNXR112923

3171. photosystem II, EC 1.10.3.9
   2 H2O, water [chloroplast] + 4 H+, proton [chloroplast] + 4 Photon [chloroplast] + 2 Plastoquinone-9 [chloroplast] + 0.00847227 prot_G00024 [chloroplast] + 0.00585607 prot_G00137 [chloroplast] + 0.00852701 prot_G00232 [chloroplast] + 0.0043989 prot_G00284 [chloroplast] + 0.00411388 prot_G00503 [chloroplast] + 0.00354605 prot_G00579 [chloroplast] + 0.0105973 prot_G00800 [chloroplast] + 0.00334461 prot_G00816 [chloroplast] + 0.00721216 prot_G01079 [chloroplast] + 0.0106965 prot_G01588 [chloroplast] + 0.0170967 prot_G01601 [chloroplast] + 0.0033811 prot_G01684 [chloroplast] + 0.014829 prot_G01779 [chloroplast] + 0.0144323 prot_P56761 [chloroplast] + 0.00342562 prot_P56779 [chloroplast] + 0.00150243 prot_P56781 [chloroplast] + 0.0025454 prot_P56782 [chloroplast] + 0.00239724 prot_P56790 [chloroplast] + 0.00163125 prot_P60129 [chloroplast] + 0.00139477 prot_P61839 [chloroplast] + 0.00161446 prot_P62095 [chloroplast] + 0.00152104 prot_P62100 [chloroplast] + 0.00138054 prot_P62109 [chloroplast] + 0.00172321 prot_P62113 [chloroplast] -> O2, oxygen [chloroplast] + 4 H+, proton [thylakoidLumen] + 2 Plastoquinol-9 [chloroplast]
   Genes: ATTanz_1_CG10360 and ATTanz_1_CG10430 and ATTanz_1_CG11030 and ATTanz_1_CG11570 and ATTanz_1_1G15490 and ATTanz_1_1G42390 and ATTanz_1_1G59910 and ATTanz_1_1G70640 and ATTanz_1_2G14190 and ATTanz_1_2G29960 and ATTanz_1_3G30260 and ATTanz_1_3G46540 and ATTanz_1_4G28350 and AtCg00070 and AtCg00080 and AtCg00220 and AtCg00270 and AtCg00300 and AtCg00550 and AtCg00560 and AtCg00570 and AtCg00580 and AtCg00690 and AtCg00700
   KEGG R09503; MetaNetX MNXR112923

3172. photosystem II, EC 1.10.3.9
   2 H2O, water [chloroplast] + 4 H+, proton [chloroplast] + 4 Photon [chloroplast] + 2 Plastoquinone-9 [chloroplast] + 0.00847227 prot_G00024 [chloroplast] + 0.00585607 prot_G00137 [chloroplast] + 0.00852701 prot_G00232 [chloroplast] + 0.0043989 prot_G00284 [chloroplast] + 0.00411388 prot_G00503 [chloroplast] + 0.00354605 prot_G00579 [chloroplast] + 0.0105973 prot_G00800 [chloroplast] + 0.00334461 prot_G00816 [chloroplast] + 0.00721216 prot_G01079 [chloroplast] + 0.0118793 prot_G01589 [chloroplast] + 0.0170967 prot_G01639 [chloroplast] + 0.0033811 prot_G01684 [chloroplast] + 0.0266649 prot_G01696 [chloroplast] + 0.0144323 prot_P56761 [chloroplast] + 0.00342562 prot_P56779 [chloroplast] + 0.00150243 prot_P56781 [chloroplast] + 0.0025454 prot_P56782 [chloroplast] + 0.00239724 prot_P56790 [chloroplast] + 0.00163125 prot_P60129 [chloroplast] + 0.00139477 prot_P61839 [chloroplast] + 0.00161446 prot_P62095 [chloroplast] + 0.00152104 prot_P62100 [chloroplast] + 0.00138054 prot_P62109 [chloroplast] + 0.00172321 prot_P62113 [chloroplast] -> O2, oxygen [chloroplast] + 4 H+, proton [thylakoidLumen] + 2 Plastoquinol-9 [chloroplast]
   Genes: ATTanz_1_CG10300 and ATTanz_1_CG10590 and ATTanz_1_CG10930 and ATTanz_1_CG11570 and ATTanz_1_1G15490 and ATTanz_1_1G42390 and ATTanz_1_1G59910 and ATTanz_1_1G70640 and ATTanz_1_2G14190 and ATTanz_1_2G29960 and ATTanz_1_3G30260 and ATTanz_1_3G46540 and ATTanz_1_4G28350 and AtCg00070 and AtCg00080 and AtCg00220 and AtCg00270 and AtCg00300 and AtCg00550 and AtCg00560 and AtCg00570 and AtCg00580 and AtCg00690 and AtCg00700
   KEGG R09503; MetaNetX MNXR112923

3173. photosystem II, EC 1.10.3.9
   2 H2O, water [chloroplast] + 4 H+, proton [chloroplast] + 4 Photon [chloroplast] + 2 Plastoquinone-9 [chloroplast] + 0.00847227 prot_G00024 [chloroplast] + 0.00585607 prot_G00137 [chloroplast] + 0.00852701 prot_G00232 [chloroplast] + 0.0043989 prot_G00284 [chloroplast] + 0.00411388 prot_G00503 [chloroplast] + 0.00354605 prot_G00579 [chloroplast] + 0.0105973 prot_G00800 [chloroplast] + 0.00334461 prot_G00816 [chloroplast] + 0.00721216 prot_G01079 [chloroplast] + 0.0033811 prot_G01664 [chloroplast] + 0.0266649 prot_G01696 [chloroplast] + 0.0118793 prot_G01706 [chloroplast] + 0.0167511 prot_G01767 [chloroplast] + 0.0144323 prot_P56761 [chloroplast] + 0.00342562 prot_P56779 [chloroplast] + 0.00150243 prot_P56781 [chloroplast] + 0.0025454 prot_P56782 [chloroplast] + 0.00239724 prot_P56790 [chloroplast] + 0.00163125 prot_P60129 [chloroplast] + 0.00139477 prot_P61839 [chloroplast] + 0.00161446 prot_P62095 [chloroplast] + 0.00152104 prot_P62100 [chloroplast] + 0.00138054 prot_P62109 [chloroplast] + 0.00172321 prot_P62113 [chloroplast] -> O2, oxygen [chloroplast] + 4 H+, proton [thylakoidLumen] + 2 Plastoquinol-9 [chloroplast]
   Genes: ATTanz_1_CG10190 and ATTanz_1_CG10590 and ATTanz_1_CG11260 and ATTanz_1_CG11350 and ATTanz_1_1G15490 and ATTanz_1_1G42390 and ATTanz_1_1G59910 and ATTanz_1_1G70640 and ATTanz_1_2G14190 and ATTanz_1_2G29960 and ATTanz_1_3G30260 and ATTanz_1_3G46540 and ATTanz_1_4G28350 and AtCg00070 and AtCg00080 and AtCg00220 and AtCg00270 and AtCg00300 and AtCg00550 and AtCg00560 and AtCg00570 and AtCg00580 and AtCg00690 and AtCg00700
   KEGG R09503; MetaNetX MNXR112923

3174. photosystem II, EC 1.10.3.9
   2 H2O, water [chloroplast] + 4 H+, proton [chloroplast] + 4 Photon [chloroplast] + 2 Plastoquinone-9 [chloroplast] + 0.00847227 prot_G00024 [chloroplast] + 0.00585607 prot_G00137 [chloroplast] + 0.00852701 prot_G00232 [chloroplast] + 0.0043989 prot_G00284 [chloroplast] + 0.00411388 prot_G00503 [chloroplast] + 0.00354605 prot_G00579 [chloroplast] + 0.0105973 prot_G00800 [chloroplast] + 0.00334461 prot_G00816 [chloroplast] + 0.00721216 prot_G01079 [chloroplast] + 0.0170967 prot_G01673 [chloroplast] + 0.0266649 prot_G01696 [chloroplast] + 0.0118793 prot_G01706 [chloroplast] + 0.0033811 prot_G01765 [chloroplast] + 0.0144323 prot_P56761 [chloroplast] + 0.00342562 prot_P56779 [chloroplast] + 0.00150243 prot_P56781 [chloroplast] + 0.0025454 prot_P56782 [chloroplast] + 0.00239724 prot_P56790 [chloroplast] + 0.00163125 prot_P60129 [chloroplast] + 0.00139477 prot_P61839 [chloroplast] + 0.00161446 prot_P62095 [chloroplast] + 0.00152104 prot_P62100 [chloroplast] + 0.00138054 prot_P62109 [chloroplast] + 0.00172321 prot_P62113 [chloroplast] -> O2, oxygen [chloroplast] + 4 H+, proton [thylakoidLumen] + 2 Plastoquinol-9 [chloroplast]
   Genes: ATTanz_1_CG10190 and ATTanz_1_CG10590 and ATTanz_1_CG11250 and ATTanz_1_CG11360 and ATTanz_1_1G15490 and ATTanz_1_1G42390 and ATTanz_1_1G59910 and ATTanz_1_1G70640 and ATTanz_1_2G14190 and ATTanz_1_2G29960 and ATTanz_1_3G30260 and ATTanz_1_3G46540 and ATTanz_1_4G28350 and AtCg00070 and AtCg00080 and AtCg00220 and AtCg00270 and AtCg00300 and AtCg00550 and AtCg00560 and AtCg00570 and AtCg00580 and AtCg00690 and AtCg00700
   KEGG R09503; MetaNetX MNXR112923

3175. photosystem II, EC 1.10.3.9
   2 H2O, water [chloroplast] + 4 H+, proton [chloroplast] + 4 Photon [chloroplast] + 2 Plastoquinone-9 [chloroplast] + 0.00847227 prot_G00024 [chloroplast] + 0.00585607 prot_G00137 [chloroplast] + 0.00852701 prot_G00232 [chloroplast] + 0.0043989 prot_G00284 [chloroplast] + 0.00411388 prot_G00503 [chloroplast] + 0.00354605 prot_G00579 [chloroplast] + 0.0105973 prot_G00800 [chloroplast] + 0.00334461 prot_G00816 [chloroplast] + 0.00721216 prot_G01079 [chloroplast] + 0.0266649 prot_G01696 [chloroplast] + 0.0118793 prot_G01706 [chloroplast] + 0.0170967 prot_G01731 [chloroplast] + 0.0033811 prot_G01740 [chloroplast] + 0.0144323 prot_P56761 [chloroplast] + 0.00342562 prot_P56779 [chloroplast] + 0.00150243 prot_P56781 [chloroplast] + 0.0025454 prot_P56782 [chloroplast] + 0.00239724 prot_P56790 [chloroplast] + 0.00163125 prot_P60129 [chloroplast] + 0.00139477 prot_P61839 [chloroplast] + 0.00161446 prot_P62095 [chloroplast] + 0.00152104 prot_P62100 [chloroplast] + 0.00138054 prot_P62109 [chloroplast] + 0.00172321 prot_P62113 [chloroplast] -> O2, oxygen [chloroplast] + 4 H+, proton [thylakoidLumen] + 2 Plastoquinol-9 [chloroplast]
   Genes: ATTanz_1_CG10190 and ATTanz_1_CG10590 and ATTanz_1_CG11160 and ATTanz_1_CG11450 and ATTanz_1_1G15490 and ATTanz_1_1G42390 and ATTanz_1_1G59910 and ATTanz_1_1G70640 and ATTanz_1_2G14190 and ATTanz_1_2G29960 and ATTanz_1_3G30260 and ATTanz_1_3G46540 and ATTanz_1_4G28350 and AtCg00070 and AtCg00080 and AtCg00220 and AtCg00270 and AtCg00300 and AtCg00550 and AtCg00560 and AtCg00570 and AtCg00580 and AtCg00690 and AtCg00700
   KEGG R09503; MetaNetX MNXR112923

3176. photosystem II, EC 1.10.3.9
   2 H2O, water [chloroplast] + 4 H+, proton [chloroplast] + 4 Photon [chloroplast] + 2 Plastoquinone-9 [chloroplast] + 0.00847227 prot_G00024 [chloroplast] + 0.00585607 prot_G00137 [chloroplast] + 0.00852701 prot_G00232 [chloroplast] + 0.0043989 prot_G00284 [chloroplast] + 0.00411388 prot_G00503 [chloroplast] + 0.00354605 prot_G00579 [chloroplast] + 0.0105973 prot_G00800 [chloroplast] + 0.00334461 prot_G00816 [chloroplast] + 0.00721216 prot_G01079 [chloroplast] + 0.0266649 prot_G01696 [chloroplast] + 0.0118793 prot_G01706 [chloroplast] + 0.0170967 prot_G01717 [chloroplast] + 0.0033811 prot_G01722 [chloroplast] + 0.0144323 prot_P56761 [chloroplast] + 0.00342562 prot_P56779 [chloroplast] + 0.00150243 prot_P56781 [chloroplast] + 0.0025454 prot_P56782 [chloroplast] + 0.00239724 prot_P56790 [chloroplast] + 0.00163125 prot_P60129 [chloroplast] + 0.00139477 prot_P61839 [chloroplast] + 0.00161446 prot_P62095 [chloroplast] + 0.00152104 prot_P62100 [chloroplast] + 0.00138054 prot_P62109 [chloroplast] + 0.00172321 prot_P62113 [chloroplast] -> O2, oxygen [chloroplast] + 4 H+, proton [thylakoidLumen] + 2 Plastoquinol-9 [chloroplast]
   Genes: ATTanz_1_CG10190 and ATTanz_1_CG10590 and ATTanz_1_CG11150 and ATTanz_1_CG11460 and ATTanz_1_1G15490 and ATTanz_1_1G42390 and ATTanz_1_1G59910 and ATTanz_1_1G70640 and ATTanz_1_2G14190 and ATTanz_1_2G29960 and ATTanz_1_3G30260 and ATTanz_1_3G46540 and ATTanz_1_4G28350 and AtCg00070 and AtCg00080 and AtCg00220 and AtCg00270 and AtCg00300 and AtCg00550 and AtCg00560 and AtCg00570 and AtCg00580 and AtCg00690 and AtCg00700
   KEGG R09503; MetaNetX MNXR112923

3177. photosystem II, EC 1.10.3.9
   2 H2O, water [chloroplast] + 4 H+, proton [chloroplast] + 4 Photon [chloroplast] + 2 Plastoquinone-9 [chloroplast] + 0.00847227 prot_G00024 [chloroplast] + 0.00585607 prot_G00137 [chloroplast] + 0.00852701 prot_G00232 [chloroplast] + 0.0043989 prot_G00284 [chloroplast] + 0.00411388 prot_G00503 [chloroplast] + 0.00354605 prot_G00579 [chloroplast] + 0.0105973 prot_G00800 [chloroplast] + 0.00334461 prot_G00816 [chloroplast] + 0.00721216 prot_G01079 [chloroplast] + 0.0266649 prot_G01698 [chloroplast] + 0.0118793 prot_G01726 [chloroplast] + 0.0170967 prot_G01731 [chloroplast] + 0.0033811 prot_G01765 [chloroplast] + 0.0144323 prot_P56761 [chloroplast] + 0.00342562 prot_P56779 [chloroplast] + 0.00150243 prot_P56781 [chloroplast] + 0.0025454 prot_P56782 [chloroplast] + 0.00239724 prot_P56790 [chloroplast] + 0.00163125 prot_P60129 [chloroplast] + 0.00139477 prot_P61839 [chloroplast] + 0.00161446 prot_P62095 [chloroplast] + 0.00152104 prot_P62100 [chloroplast] + 0.00138054 prot_P62109 [chloroplast] + 0.00172321 prot_P62113 [chloroplast] -> O2, oxygen [chloroplast] + 4 H+, proton [thylakoidLumen] + 2 Plastoquinol-9 [chloroplast]
   Genes: ATTanz_1_CG10040 and ATTanz_1_CG10540 and ATTanz_1_CG11360 and ATTanz_1_CG11450 and ATTanz_1_1G15490 and ATTanz_1_1G42390 and ATTanz_1_1G59910 and ATTanz_1_1G70640 and ATTanz_1_2G14190 and ATTanz_1_2G29960 and ATTanz_1_3G30260 and ATTanz_1_3G46540 and ATTanz_1_4G28350 and AtCg00070 and AtCg00080 and AtCg00220 and AtCg00270 and AtCg00300 and AtCg00550 and AtCg00560 and AtCg00570 and AtCg00580 and AtCg00690 and AtCg00700
   KEGG R09503; MetaNetX MNXR112923

3178. photosystem II, EC 1.10.3.9
   2 H2O, water [chloroplast] + 4 H+, proton [chloroplast] + 4 Photon [chloroplast] + 2 Plastoquinone-9 [chloroplast] + 0.00847227 prot_G00024 [chloroplast] + 0.00585607 prot_G00137 [chloroplast] + 0.00852701 prot_G00232 [chloroplast] + 0.0043989 prot_G00284 [chloroplast] + 0.00411388 prot_G00503 [chloroplast] + 0.00354605 prot_G00579 [chloroplast] + 0.0105973 prot_G00800 [chloroplast] + 0.00334461 prot_G00816 [chloroplast] + 0.00721216 prot_G01079 [chloroplast] + 0.0266649 prot_G01698 [chloroplast] + 0.0033811 prot_G01722 [chloroplast] + 0.0118793 prot_G01726 [chloroplast] + 0.0167511 prot_G01767 [chloroplast] + 0.0144323 prot_P56761 [chloroplast] + 0.00342562 prot_P56779 [chloroplast] + 0.00150243 prot_P56781 [chloroplast] + 0.0025454 prot_P56782 [chloroplast] + 0.00239724 prot_P56790 [chloroplast] + 0.00163125 prot_P60129 [chloroplast] + 0.00139477 prot_P61839 [chloroplast] + 0.00161446 prot_P62095 [chloroplast] + 0.00152104 prot_P62100 [chloroplast] + 0.00138054 prot_P62109 [chloroplast] + 0.00172321 prot_P62113 [chloroplast] -> O2, oxygen [chloroplast] + 4 H+, proton [thylakoidLumen] + 2 Plastoquinol-9 [chloroplast]
   Genes: ATTanz_1_CG10040 and ATTanz_1_CG10540 and ATTanz_1_CG11350 and ATTanz_1_CG11460 and ATTanz_1_1G15490 and ATTanz_1_1G42390 and ATTanz_1_1G59910 and ATTanz_1_1G70640 and ATTanz_1_2G14190 and ATTanz_1_2G29960 and ATTanz_1_3G30260 and ATTanz_1_3G46540 and ATTanz_1_4G28350 and AtCg00070 and AtCg00080 and AtCg00220 and AtCg00270 and AtCg00300 and AtCg00550 and AtCg00560 and AtCg00570 and AtCg00580 and AtCg00690 and AtCg00700
   KEGG R09503; MetaNetX MNXR112923

3179. photosystem II, EC 1.10.3.9
   2 H2O, water [chloroplast] + 4 H+, proton [chloroplast] + 4 Photon [chloroplast] + 2 Plastoquinone-9 [chloroplast] + 0.00847227 prot_G00024 [chloroplast] + 0.00585607 prot_G00137 [chloroplast] + 0.00852701 prot_G00232 [chloroplast] + 0.0043989 prot_G00284 [chloroplast] + 0.00411388 prot_G00503 [chloroplast] + 0.00354605 prot_G00579 [chloroplast] + 0.00334461 prot_G00816 [chloroplast] + 0.00721216 prot_G01079 [chloroplast] + 0.0106338 prot_G01365 [chloroplast] + 0.0106965 prot_G01588 [chloroplast] + 0.0266649 prot_G01619 [chloroplast] + 0.0170967 prot_G01673 [chloroplast] + 0.0033811 prot_G01722 [chloroplast] + 0.0144323 prot_P56761 [chloroplast] + 0.00342562 prot_P56779 [chloroplast] + 0.00150243 prot_P56781 [chloroplast] + 0.0025454 prot_P56782 [chloroplast] + 0.00239724 prot_P56790 [chloroplast] + 0.00163125 prot_P60129 [chloroplast] + 0.00139477 prot_P61839 [chloroplast] + 0.00161446 prot_P62095 [chloroplast] + 0.00152104 prot_P62100 [chloroplast] + 0.00138054 prot_P62109 [chloroplast] + 0.00172321 prot_P62113 [chloroplast] -> O2, oxygen [chloroplast] + 4 H+, proton [thylakoidLumen] + 2 Plastoquinol-9 [chloroplast]
   Genes: ATTanz_1_CG10360 and ATTanz_1_CG10500 and ATTanz_1_CG11250 and ATTanz_1_CG11460 and ATTanz_1_1G15490 and ATTanz_1_1G42390 and ATTanz_1_1G59910 and ATTanz_1_1G70640 and ATTanz_1_2G14190 and ATTanz_1_2G29960 and ATTanz_1_3G30260 and ATTanz_1_4G28350 and ATTanz_1_5G66040 and AtCg00070 and AtCg00080 and AtCg00220 and AtCg00270 and AtCg00300 and AtCg00550 and AtCg00560 and AtCg00570 and AtCg00580 and AtCg00690 and AtCg00700
   KEGG R09503; MetaNetX MNXR112923

3180. photosystem II, EC 1.10.3.9
   2 H2O, water [chloroplast] + 4 H+, proton [chloroplast] + 4 Photon [chloroplast] + 2 Plastoquinone-9 [chloroplast] + 0.00847227 prot_G00024 [chloroplast] + 0.00585607 prot_G00137 [chloroplast] + 0.00852701 prot_G00232 [chloroplast] + 0.0043989 prot_G00284 [chloroplast] + 0.00411388 prot_G00503 [chloroplast] + 0.00354605 prot_G00579 [chloroplast] + 0.0105973 prot_G00800 [chloroplast] + 0.00334461 prot_G00816 [chloroplast] + 0.00721216 prot_G01079 [chloroplast] + 0.0033811 prot_G01684 [chloroplast] + 0.0118793 prot_G01726 [chloroplast] + 0.0167511 prot_G01767 [chloroplast] + 0.014829 prot_G01779 [chloroplast] + 0.0144323 prot_P56761 [chloroplast] + 0.00342562 prot_P56779 [chloroplast] + 0.00150243 prot_P56781 [chloroplast] + 0.0025454 prot_P56782 [chloroplast] + 0.00239724 prot_P56790 [chloroplast] + 0.00163125 prot_P60129 [chloroplast] + 0.00139477 prot_P61839 [chloroplast] + 0.00161446 prot_P62095 [chloroplast] + 0.00152104 prot_P62100 [chloroplast] + 0.00138054 prot_P62109 [chloroplast] + 0.00172321 prot_P62113 [chloroplast] -> O2, oxygen [chloroplast] + 4 H+, proton [thylakoidLumen] + 2 Plastoquinol-9 [chloroplast]
   Genes: ATTanz_1_CG10040 and ATTanz_1_CG10430 and ATTanz_1_CG11350 and ATTanz_1_CG11570 and ATTanz_1_1G15490 and ATTanz_1_1G42390 and ATTanz_1_1G59910 and ATTanz_1_1G70640 and ATTanz_1_2G14190 and ATTanz_1_2G29960 and ATTanz_1_3G30260 and ATTanz_1_3G46540 and ATTanz_1_4G28350 and AtCg00070 and AtCg00080 and AtCg00220 and AtCg00270 and AtCg00300 and AtCg00550 and AtCg00560 and AtCg00570 and AtCg00580 and AtCg00690 and AtCg00700
   KEGG R09503; MetaNetX MNXR112923

3181. photosystem II, EC 1.10.3.9
   2 H2O, water [chloroplast] + 4 H+, proton [chloroplast] + 4 Photon [chloroplast] + 2 Plastoquinone-9 [chloroplast] + 0.00847227 prot_G00024 [chloroplast] + 0.00585607 prot_G00137 [chloroplast] + 0.00852701 prot_G00232 [chloroplast] + 0.0043989 prot_G00284 [chloroplast] + 0.00411388 prot_G00503 [chloroplast] + 0.00354605 prot_G00579 [chloroplast] + 0.0105973 prot_G00800 [chloroplast] + 0.00334461 prot_G00816 [chloroplast] + 0.00721216 prot_G01079 [chloroplast] + 0.0118793 prot_G01589 [chloroplast] + 0.0033811 prot_G01636 [chloroplast] + 0.0266649 prot_G01696 [chloroplast] + 0.0170967 prot_G01731 [chloroplast] + 0.0144323 prot_P56761 [chloroplast] + 0.00342562 prot_P56779 [chloroplast] + 0.00150243 prot_P56781 [chloroplast] + 0.0025454 prot_P56782 [chloroplast] + 0.00239724 prot_P56790 [chloroplast] + 0.00163125 prot_P60129 [chloroplast] + 0.00139477 prot_P61839 [chloroplast] + 0.00161446 prot_P62095 [chloroplast] + 0.00152104 prot_P62100 [chloroplast] + 0.00138054 prot_P62109 [chloroplast] + 0.00172321 prot_P62113 [chloroplast] -> O2, oxygen [chloroplast] + 4 H+, proton [thylakoidLumen] + 2 Plastoquinol-9 [chloroplast]
   Genes: ATTanz_1_CG10300 and ATTanz_1_CG10590 and ATTanz_1_CG11040 and ATTanz_1_CG11450 and ATTanz_1_1G15490 and ATTanz_1_1G42390 and ATTanz_1_1G59910 and ATTanz_1_1G70640 and ATTanz_1_2G14190 and ATTanz_1_2G29960 and ATTanz_1_3G30260 and ATTanz_1_3G46540 and ATTanz_1_4G28350 and AtCg00070 and AtCg00080 and AtCg00220 and AtCg00270 and AtCg00300 and AtCg00550 and AtCg00560 and AtCg00570 and AtCg00580 and AtCg00690 and AtCg00700
   KEGG R09503; MetaNetX MNXR112923

3182. photosystem II, EC 1.10.3.9
   2 H2O, water [chloroplast] + 4 H+, proton [chloroplast] + 4 Photon [chloroplast] + 2 Plastoquinone-9 [chloroplast] + 0.00847227 prot_G00024 [chloroplast] + 0.00585607 prot_G00137 [chloroplast] + 0.00852701 prot_G00232 [chloroplast] + 0.0043989 prot_G00284 [chloroplast] + 0.00411388 prot_G00503 [chloroplast] + 0.00354605 prot_G00579 [chloroplast] + 0.0105973 prot_G00800 [chloroplast] + 0.00334461 prot_G00816 [chloroplast] + 0.00721216 prot_G01079 [chloroplast] + 0.0118793 prot_G01589 [chloroplast] + 0.0170967 prot_G01601 [chloroplast] + 0.0266649 prot_G01696 [chloroplast] + 0.0033811 prot_G01722 [chloroplast] + 0.0144323 prot_P56761 [chloroplast] + 0.00342562 prot_P56779 [chloroplast] + 0.00150243 prot_P56781 [chloroplast] + 0.0025454 prot_P56782 [chloroplast] + 0.00239724 prot_P56790 [chloroplast] + 0.00163125 prot_P60129 [chloroplast] + 0.00139477 prot_P61839 [chloroplast] + 0.00161446 prot_P62095 [chloroplast] + 0.00152104 prot_P62100 [chloroplast] + 0.00138054 prot_P62109 [chloroplast] + 0.00172321 prot_P62113 [chloroplast] -> O2, oxygen [chloroplast] + 4 H+, proton [thylakoidLumen] + 2 Plastoquinol-9 [chloroplast]
   Genes: ATTanz_1_CG10300 and ATTanz_1_CG10590 and ATTanz_1_CG11030 and ATTanz_1_CG11460 and ATTanz_1_1G15490 and ATTanz_1_1G42390 and ATTanz_1_1G59910 and ATTanz_1_1G70640 and ATTanz_1_2G14190 and ATTanz_1_2G29960 and ATTanz_1_3G30260 and ATTanz_1_3G46540 and ATTanz_1_4G28350 and AtCg00070 and AtCg00080 and AtCg00220 and AtCg00270 and AtCg00300 and AtCg00550 and AtCg00560 and AtCg00570 and AtCg00580 and AtCg00690 and AtCg00700
   KEGG R09503; MetaNetX MNXR112923

3183. photosystem II, EC 1.10.3.9
   2 H2O, water [chloroplast] + 4 H+, proton [chloroplast] + 4 Photon [chloroplast] + 2 Plastoquinone-9 [chloroplast] + 0.00847227 prot_G00024 [chloroplast] + 0.00585607 prot_G00137 [chloroplast] + 0.00852701 prot_G00232 [chloroplast] + 0.0043989 prot_G00284 [chloroplast] + 0.00411388 prot_G00503 [chloroplast] + 0.00354605 prot_G00579 [chloroplast] + 0.0105973 prot_G00800 [chloroplast] + 0.00334461 prot_G00816 [chloroplast] + 0.00721216 prot_G01079 [chloroplast] + 0.0170967 prot_G01601 [chloroplast] + 0.0033811 prot_G01684 [chloroplast] + 0.0266649 prot_G01696 [chloroplast] + 0.0118793 prot_G01706 [chloroplast] + 0.0144323 prot_P56761 [chloroplast] + 0.00342562 prot_P56779 [chloroplast] + 0.00150243 prot_P56781 [chloroplast] + 0.0025454 prot_P56782 [chloroplast] + 0.00239724 prot_P56790 [chloroplast] + 0.00163125 prot_P60129 [chloroplast] + 0.00139477 prot_P61839 [chloroplast] + 0.00161446 prot_P62095 [chloroplast] + 0.00152104 prot_P62100 [chloroplast] + 0.00138054 prot_P62109 [chloroplast] + 0.00172321 prot_P62113 [chloroplast] -> O2, oxygen [chloroplast] + 4 H+, proton [thylakoidLumen] + 2 Plastoquinol-9 [chloroplast]
   Genes: ATTanz_1_CG10190 and ATTanz_1_CG10590 and ATTanz_1_CG11030 and ATTanz_1_CG11570 and ATTanz_1_1G15490 and ATTanz_1_1G42390 and ATTanz_1_1G59910 and ATTanz_1_1G70640 and ATTanz_1_2G14190 and ATTanz_1_2G29960 and ATTanz_1_3G30260 and ATTanz_1_3G46540 and ATTanz_1_4G28350 and AtCg00070 and AtCg00080 and AtCg00220 and AtCg00270 and AtCg00300 and AtCg00550 and AtCg00560 and AtCg00570 and AtCg00580 and AtCg00690 and AtCg00700
   KEGG R09503; MetaNetX MNXR112923

3184. photosystem II, EC 1.10.3.9
   2 H2O, water [chloroplast] + 4 H+, proton [chloroplast] + 4 Photon [chloroplast] + 2 Plastoquinone-9 [chloroplast] + 0.00847227 prot_G00024 [chloroplast] + 0.00585607 prot_G00137 [chloroplast] + 0.00852701 prot_G00232 [chloroplast] + 0.0043989 prot_G00284 [chloroplast] + 0.00411388 prot_G00503 [chloroplast] + 0.00354605 prot_G00579 [chloroplast] + 0.0105973 prot_G00800 [chloroplast] + 0.00334461 prot_G00816 [chloroplast] + 0.00721216 prot_G01079 [chloroplast] + 0.0033811 prot_G01722 [chloroplast] + 0.0118793 prot_G01726 [chloroplast] + 0.0170967 prot_G01731 [chloroplast] + 0.014829 prot_G01779 [chloroplast] + 0.0144323 prot_P56761 [chloroplast] + 0.00342562 prot_P56779 [chloroplast] + 0.00150243 prot_P56781 [chloroplast] + 0.0025454 prot_P56782 [chloroplast] + 0.00239724 prot_P56790 [chloroplast] + 0.00163125 prot_P60129 [chloroplast] + 0.00139477 prot_P61839 [chloroplast] + 0.00161446 prot_P62095 [chloroplast] + 0.00152104 prot_P62100 [chloroplast] + 0.00138054 prot_P62109 [chloroplast] + 0.00172321 prot_P62113 [chloroplast] -> O2, oxygen [chloroplast] + 4 H+, proton [thylakoidLumen] + 2 Plastoquinol-9 [chloroplast]
   Genes: ATTanz_1_CG10040 and ATTanz_1_CG10430 and ATTanz_1_CG11450 and ATTanz_1_CG11460 and ATTanz_1_1G15490 and ATTanz_1_1G42390 and ATTanz_1_1G59910 and ATTanz_1_1G70640 and ATTanz_1_2G14190 and ATTanz_1_2G29960 and ATTanz_1_3G30260 and ATTanz_1_3G46540 and ATTanz_1_4G28350 and AtCg00070 and AtCg00080 and AtCg00220 and AtCg00270 and AtCg00300 and AtCg00550 and AtCg00560 and AtCg00570 and AtCg00580 and AtCg00690 and AtCg00700
   KEGG R09503; MetaNetX MNXR112923

3185. photosystem II, EC 1.10.3.9
   2 H2O, water [chloroplast] + 4 H+, proton [chloroplast] + 4 Photon [chloroplast] + 2 Plastoquinone-9 [chloroplast] + 0.00847227 prot_G00024 [chloroplast] + 0.00585607 prot_G00137 [chloroplast] + 0.00852701 prot_G00232 [chloroplast] + 0.0043989 prot_G00284 [chloroplast] + 0.00411388 prot_G00503 [chloroplast] + 0.00354605 prot_G00579 [chloroplast] + 0.0105973 prot_G00800 [chloroplast] + 0.00334461 prot_G00816 [chloroplast] + 0.00721216 prot_G01079 [chloroplast] + 0.0106965 prot_G01588 [chloroplast] + 0.0266649 prot_G01619 [chloroplast] + 0.0033811 prot_G01664 [chloroplast] + 0.0170967 prot_G01673 [chloroplast] + 0.0144323 prot_P56761 [chloroplast] + 0.00342562 prot_P56779 [chloroplast] + 0.00150243 prot_P56781 [chloroplast] + 0.0025454 prot_P56782 [chloroplast] + 0.00239724 prot_P56790 [chloroplast] + 0.00163125 prot_P60129 [chloroplast] + 0.00139477 prot_P61839 [chloroplast] + 0.00161446 prot_P62095 [chloroplast] + 0.00152104 prot_P62100 [chloroplast] + 0.00138054 prot_P62109 [chloroplast] + 0.00172321 prot_P62113 [chloroplast] -> O2, oxygen [chloroplast] + 4 H+, proton [thylakoidLumen] + 2 Plastoquinol-9 [chloroplast]
   Genes: ATTanz_1_CG10360 and ATTanz_1_CG10500 and ATTanz_1_CG11250 and ATTanz_1_CG11260 and ATTanz_1_1G15490 and ATTanz_1_1G42390 and ATTanz_1_1G59910 and ATTanz_1_1G70640 and ATTanz_1_2G14190 and ATTanz_1_2G29960 and ATTanz_1_3G30260 and ATTanz_1_3G46540 and ATTanz_1_4G28350 and AtCg00070 and AtCg00080 and AtCg00220 and AtCg00270 and AtCg00300 and AtCg00550 and AtCg00560 and AtCg00570 and AtCg00580 and AtCg00690 and AtCg00700
   KEGG R09503; MetaNetX MNXR112923

3186. photosystem II, EC 1.10.3.9
   2 H2O, water [chloroplast] + 4 H+, proton [chloroplast] + 4 Photon [chloroplast] + 2 Plastoquinone-9 [chloroplast] + 0.00847227 prot_G00024 [chloroplast] + 0.00585607 prot_G00137 [chloroplast] + 0.00852701 prot_G00232 [chloroplast] + 0.0043989 prot_G00284 [chloroplast] + 0.00411388 prot_G00503 [chloroplast] + 0.00354605 prot_G00579 [chloroplast] + 0.0105973 prot_G00800 [chloroplast] + 0.00334461 prot_G00816 [chloroplast] + 0.00721216 prot_G01079 [chloroplast] + 0.0106965 prot_G01588 [chloroplast] + 0.0266649 prot_G01619 [chloroplast] + 0.0033811 prot_G01740 [chloroplast] + 0.0167511 prot_G01767 [chloroplast] + 0.0144323 prot_P56761 [chloroplast] + 0.00342562 prot_P56779 [chloroplast] + 0.00150243 prot_P56781 [chloroplast] + 0.0025454 prot_P56782 [chloroplast] + 0.00239724 prot_P56790 [chloroplast] + 0.00163125 prot_P60129 [chloroplast] + 0.00139477 prot_P61839 [chloroplast] + 0.00161446 prot_P62095 [chloroplast] + 0.00152104 prot_P62100 [chloroplast] + 0.00138054 prot_P62109 [chloroplast] + 0.00172321 prot_P62113 [chloroplast] -> O2, oxygen [chloroplast] + 4 H+, proton [thylakoidLumen] + 2 Plastoquinol-9 [chloroplast]
   Genes: ATTanz_1_CG10360 and ATTanz_1_CG10500 and ATTanz_1_CG11160 and ATTanz_1_CG11350 and ATTanz_1_1G15490 and ATTanz_1_1G42390 and ATTanz_1_1G59910 and ATTanz_1_1G70640 and ATTanz_1_2G14190 and ATTanz_1_2G29960 and ATTanz_1_3G30260 and ATTanz_1_3G46540 and ATTanz_1_4G28350 and AtCg00070 and AtCg00080 and AtCg00220 and AtCg00270 and AtCg00300 and AtCg00550 and AtCg00560 and AtCg00570 and AtCg00580 and AtCg00690 and AtCg00700
   KEGG R09503; MetaNetX MNXR112923

3187. photosystem II, EC 1.10.3.9
   2 H2O, water [chloroplast] + 4 H+, proton [chloroplast] + 4 Photon [chloroplast] + 2 Plastoquinone-9 [chloroplast] + 0.00847227 prot_G00024 [chloroplast] + 0.00585607 prot_G00137 [chloroplast] + 0.00852701 prot_G00232 [chloroplast] + 0.0043989 prot_G00284 [chloroplast] + 0.00411388 prot_G00503 [chloroplast] + 0.00354605 prot_G00579 [chloroplast] + 0.0105973 prot_G00800 [chloroplast] + 0.00334461 prot_G00816 [chloroplast] + 0.00721216 prot_G01079 [chloroplast] + 0.0106965 prot_G01588 [chloroplast] + 0.0266649 prot_G01619 [chloroplast] + 0.0170967 prot_G01717 [chloroplast] + 0.0033811 prot_G01765 [chloroplast] + 0.0144323 prot_P56761 [chloroplast] + 0.00342562 prot_P56779 [chloroplast] + 0.00150243 prot_P56781 [chloroplast] + 0.0025454 prot_P56782 [chloroplast] + 0.00239724 prot_P56790 [chloroplast] + 0.00163125 prot_P60129 [chloroplast] + 0.00139477 prot_P61839 [chloroplast] + 0.00161446 prot_P62095 [chloroplast] + 0.00152104 prot_P62100 [chloroplast] + 0.00138054 prot_P62109 [chloroplast] + 0.00172321 prot_P62113 [chloroplast] -> O2, oxygen [chloroplast] + 4 H+, proton [thylakoidLumen] + 2 Plastoquinol-9 [chloroplast]
   Genes: ATTanz_1_CG10360 and ATTanz_1_CG10500 and ATTanz_1_CG11150 and ATTanz_1_CG11360 and ATTanz_1_1G15490 and ATTanz_1_1G42390 and ATTanz_1_1G59910 and ATTanz_1_1G70640 and ATTanz_1_2G14190 and ATTanz_1_2G29960 and ATTanz_1_3G30260 and ATTanz_1_3G46540 and ATTanz_1_4G28350 and AtCg00070 and AtCg00080 and AtCg00220 and AtCg00270 and AtCg00300 and AtCg00550 and AtCg00560 and AtCg00570 and AtCg00580 and AtCg00690 and AtCg00700
   KEGG R09503; MetaNetX MNXR112923

3188. photosystem II, EC 1.10.3.9
   2 H2O, water [chloroplast] + 4 H+, proton [chloroplast] + 4 Photon [chloroplast] + 2 Plastoquinone-9 [chloroplast] + 0.00847227 prot_G00024 [chloroplast] + 0.00585607 prot_G00137 [chloroplast] + 0.00852701 prot_G00232 [chloroplast] + 0.0043989 prot_G00284 [chloroplast] + 0.00411388 prot_G00503 [chloroplast] + 0.00354605 prot_G00579 [chloroplast] + 0.0105973 prot_G00800 [chloroplast] + 0.00334461 prot_G00816 [chloroplast] + 0.00721216 prot_G01079 [chloroplast] + 0.0118793 prot_G01575 [chloroplast] + 0.0033811 prot_G01684 [chloroplast] + 0.0266649 prot_G01698 [chloroplast] + 0.0170967 prot_G01717 [chloroplast] + 0.0144323 prot_P56761 [chloroplast] + 0.00342562 prot_P56779 [chloroplast] + 0.00150243 prot_P56781 [chloroplast] + 0.0025454 prot_P56782 [chloroplast] + 0.00239724 prot_P56790 [chloroplast] + 0.00163125 prot_P60129 [chloroplast] + 0.00139477 prot_P61839 [chloroplast] + 0.00161446 prot_P62095 [chloroplast] + 0.00152104 prot_P62100 [chloroplast] + 0.00138054 prot_P62109 [chloroplast] + 0.00172321 prot_P62113 [chloroplast] -> O2, oxygen [chloroplast] + 4 H+, proton [thylakoidLumen] + 2 Plastoquinol-9 [chloroplast]
   Genes: ATTanz_1_CG10110 and ATTanz_1_CG10540 and ATTanz_1_CG11150 and ATTanz_1_CG11570 and ATTanz_1_1G15490 and ATTanz_1_1G42390 and ATTanz_1_1G59910 and ATTanz_1_1G70640 and ATTanz_1_2G14190 and ATTanz_1_2G29960 and ATTanz_1_3G30260 and ATTanz_1_3G46540 and ATTanz_1_4G28350 and AtCg00070 and AtCg00080 and AtCg00220 and AtCg00270 and AtCg00300 and AtCg00550 and AtCg00560 and AtCg00570 and AtCg00580 and AtCg00690 and AtCg00700
   KEGG R09503; MetaNetX MNXR112923

3189. photosystem II, EC 1.10.3.9
   2 H2O, water [chloroplast] + 4 H+, proton [chloroplast] + 4 Photon [chloroplast] + 2 Plastoquinone-9 [chloroplast] + 0.00847227 prot_G00024 [chloroplast] + 0.00585607 prot_G00137 [chloroplast] + 0.00852701 prot_G00232 [chloroplast] + 0.0043989 prot_G00284 [chloroplast] + 0.00411388 prot_G00503 [chloroplast] + 0.00354605 prot_G00579 [chloroplast] + 0.0105973 prot_G00800 [chloroplast] + 0.00334461 prot_G00816 [chloroplast] + 0.00721216 prot_G01079 [chloroplast] + 0.0106965 prot_G01588 [chloroplast] + 0.0170967 prot_G01673 [chloroplast] + 0.0266649 prot_G01696 [chloroplast] + 0.0033811 prot_G01740 [chloroplast] + 0.0144323 prot_P56761 [chloroplast] + 0.00342562 prot_P56779 [chloroplast] + 0.00150243 prot_P56781 [chloroplast] + 0.0025454 prot_P56782 [chloroplast] + 0.00239724 prot_P56790 [chloroplast] + 0.00163125 prot_P60129 [chloroplast] + 0.00139477 prot_P61839 [chloroplast] + 0.00161446 prot_P62095 [chloroplast] + 0.00152104 prot_P62100 [chloroplast] + 0.00138054 prot_P62109 [chloroplast] + 0.00172321 prot_P62113 [chloroplast] -> O2, oxygen [chloroplast] + 4 H+, proton [thylakoidLumen] + 2 Plastoquinol-9 [chloroplast]
   Genes: ATTanz_1_CG10360 and ATTanz_1_CG10590 and ATTanz_1_CG11160 and ATTanz_1_CG11250 and ATTanz_1_1G15490 and ATTanz_1_1G42390 and ATTanz_1_1G59910 and ATTanz_1_1G70640 and ATTanz_1_2G14190 and ATTanz_1_2G29960 and ATTanz_1_3G30260 and ATTanz_1_3G46540 and ATTanz_1_4G28350 and AtCg00070 and AtCg00080 and AtCg00220 and AtCg00270 and AtCg00300 and AtCg00550 and AtCg00560 and AtCg00570 and AtCg00580 and AtCg00690 and AtCg00700
   KEGG R09503; MetaNetX MNXR112923

3190. photosystem II, EC 1.10.3.9
   2 H2O, water [chloroplast] + 4 H+, proton [chloroplast] + 4 Photon [chloroplast] + 2 Plastoquinone-9 [chloroplast] + 0.00847227 prot_G00024 [chloroplast] + 0.00585607 prot_G00137 [chloroplast] + 0.00852701 prot_G00232 [chloroplast] + 0.0043989 prot_G00284 [chloroplast] + 0.00411388 prot_G00503 [chloroplast] + 0.00354605 prot_G00579 [chloroplast] + 0.00334461 prot_G00816 [chloroplast] + 0.00721216 prot_G01079 [chloroplast] + 0.0106338 prot_G01365 [chloroplast] + 0.0118793 prot_G01575 [chloroplast] + 0.0033811 prot_G01684 [chloroplast] + 0.0266649 prot_G01698 [chloroplast] + 0.0167511 prot_G01767 [chloroplast] + 0.0144323 prot_P56761 [chloroplast] + 0.00342562 prot_P56779 [chloroplast] + 0.00150243 prot_P56781 [chloroplast] + 0.0025454 prot_P56782 [chloroplast] + 0.00239724 prot_P56790 [chloroplast] + 0.00163125 prot_P60129 [chloroplast] + 0.00139477 prot_P61839 [chloroplast] + 0.00161446 prot_P62095 [chloroplast] + 0.00152104 prot_P62100 [chloroplast] + 0.00138054 prot_P62109 [chloroplast] + 0.00172321 prot_P62113 [chloroplast] -> O2, oxygen [chloroplast] + 4 H+, proton [thylakoidLumen] + 2 Plastoquinol-9 [chloroplast]
   Genes: ATTanz_1_CG10110 and ATTanz_1_CG10540 and ATTanz_1_CG11350 and ATTanz_1_CG11570 and ATTanz_1_1G15490 and ATTanz_1_1G42390 and ATTanz_1_1G59910 and ATTanz_1_1G70640 and ATTanz_1_2G14190 and ATTanz_1_2G29960 and ATTanz_1_3G30260 and ATTanz_1_4G28350 and ATTanz_1_5G66040 and AtCg00070 and AtCg00080 and AtCg00220 and AtCg00270 and AtCg00300 and AtCg00550 and AtCg00560 and AtCg00570 and AtCg00580 and AtCg00690 and AtCg00700
   KEGG R09503; MetaNetX MNXR112923

3191. photosystem II, EC 1.10.3.9
   2 H2O, water [chloroplast] + 4 H+, proton [chloroplast] + 4 Photon [chloroplast] + 2 Plastoquinone-9 [chloroplast] + 0.00847227 prot_G00024 [chloroplast] + 0.00585607 prot_G00137 [chloroplast] + 0.00852701 prot_G00232 [chloroplast] + 0.0043989 prot_G00284 [chloroplast] + 0.00411388 prot_G00503 [chloroplast] + 0.00354605 prot_G00579 [chloroplast] + 0.0105973 prot_G00800 [chloroplast] + 0.00334461 prot_G00816 [chloroplast] + 0.00721216 prot_G01079 [chloroplast] + 0.0106965 prot_G01588 [chloroplast] + 0.0033811 prot_G01664 [chloroplast] + 0.0266649 prot_G01696 [chloroplast] + 0.0170967 prot_G01717 [chloroplast] + 0.0144323 prot_P56761 [chloroplast] + 0.00342562 prot_P56779 [chloroplast] + 0.00150243 prot_P56781 [chloroplast] + 0.0025454 prot_P56782 [chloroplast] + 0.00239724 prot_P56790 [chloroplast] + 0.00163125 prot_P60129 [chloroplast] + 0.00139477 prot_P61839 [chloroplast] + 0.00161446 prot_P62095 [chloroplast] + 0.00152104 prot_P62100 [chloroplast] + 0.00138054 prot_P62109 [chloroplast] + 0.00172321 prot_P62113 [chloroplast] -> O2, oxygen [chloroplast] + 4 H+, proton [thylakoidLumen] + 2 Plastoquinol-9 [chloroplast]
   Genes: ATTanz_1_CG10360 and ATTanz_1_CG10590 and ATTanz_1_CG11150 and ATTanz_1_CG11260 and ATTanz_1_1G15490 and ATTanz_1_1G42390 and ATTanz_1_1G59910 and ATTanz_1_1G70640 and ATTanz_1_2G14190 and ATTanz_1_2G29960 and ATTanz_1_3G30260 and ATTanz_1_3G46540 and ATTanz_1_4G28350 and AtCg00070 and AtCg00080 and AtCg00220 and AtCg00270 and AtCg00300 and AtCg00550 and AtCg00560 and AtCg00570 and AtCg00580 and AtCg00690 and AtCg00700
   KEGG R09503; MetaNetX MNXR112923

Subsystem: Lightreactions